SRR9220490.asm1 (Gibbons-Lab/2021_microbiome_course_data), a genome-scale metabolic model of an organism or community that the file does not name: subsystems with one or two reactions
The model file names no subsystems; reactions are grouped by the subsystem or pathway that their identifiers have in BiGG, VMH, KEGG or MetaCyc, so a group may be only a fragment of its pathway.

1 2 Propanediol Catabolism
1. R Propane 1 2 diol dehydratase
   (R)-Propane-1,2-diol → H2O + Propanal  (cytosol)
   Genes: k141_68_90 and k141_68_91 and k141_68_92 and k141_68_93 and k141_68_94
2. Methylmalonate-semialdehyde dehydrogenase (propanol), EC 1.2.1.87
   Coenzyme A + Nicotinamide adenine dinucleotide + Propanal → H+ + Nicotinamide adenine dinucleotide - reduced + Propanoyl-CoA  (cytosol)
   Genes: k141_68_101 or k141_83_17 or k141_97_172

Alternate Carbon
1. 1,3-propanediol dehydrogenase
   H+ + L-Lactaldehyde + Nicotinamide adenine dinucleotide phosphate - reduced ⇌ 1,3-Propanediol + Nicotinamide adenine dinucleotide phosphate  (cytosol)
   Genes: k141_154_43
2. Manose epimerase
   D-Mannose ⇌ D-Glucose  (cytosol)
   Genes: k141_101_27

Pantothenate and CoA biosynthesis
1. 2-dehydropantoate formaldehyde-lyase (3-methyl-2-oxobutanoate-forming), EC 2.1.2.11, 4.1.2.12
   2-Dehydropantoate ⇌ 3-Methyl-2-oxobutanoate + Formaldehyde  (cytosol)
   Genes: k141_73_6
2. Pantoate---beta-alanine ligase, EC 6.3.2.1
   Beta-Alanine + ATP + (R)-Pantoate → AMP + H+ + (R)-Pantothenate + Diphosphate  (cytosol)
   Genes: k141_73_7

Ubiquinone and other terpenoid-quinone biosynthesis
1. 2 succinyl 6 hydroxy 2 4 cyclohexadiene 1 carboxylate synthase, EC 2.2.1.9, 2.5.1.64, 4.1.1.71, 4.1.3.-, 4.2.99.20
   2-Oxoglutarate + H+ + Isochorismate ⇌ 2-Succinyl-6-hydroxy-2,4-cyclohexadiene-1-carboxylate + CO2 + Pyruvate  (cytosol)
   Genes: k141_97_15
2. R05611
   All-trans-Heptaprenyl diphosphate + Isopentenyl diphosphate → All-trans-Octaprenyl diphosphate + Diphosphate  (cytosol)
   Genes: k141_154_213

Alanine, aspartate and glutamate metabolism
1. 3-Aminopropanoate 2-oxoglutarate aminotransferase
   2-Oxoglutarate + Beta-Alanine ⇌ L-Glutamate + Malonate semialdehyde  (cytosol)
   Genes: k141_136_35 or k141_45_8

Benzoate degradation
1. 3-oxoadipyl-CoA thiolase, EC 2.3.1.16, 2.3.1.174
   Coenzyme A + 3-Oxoadipyl-CoA → Acetyl-CoA + Succinyl-CoA  (cytosol)
   Genes: k141_45_185 or k141_6_11
2. 4 carboxymuconolactone decarboxylase, EC 4.1.1.44
   4-Carboxymuconolactone + H+ → 5-Oxo-4,5-dihydrofuran-2-acetate + CO2  (cytosol)
   Genes: k141_106_188

Urea cycle and metabolism of amino groups
1. 4-Aminobutyraldehyde:NAD+ oxidoreductase, EC 1.2.1.3
   4-Aminobutanal + H2O + Nicotinamide adenine dinucleotide phosphate ⇌ 4-Aminobutanoate + 2 H+ + Nicotinamide adenine dinucleotide phosphate - reduced  (cytosol)
   Genes: k141_142_5

Cofactor and Prosthetic Group Biosynthesis, Thiamine Metabolism
1. 4 hydroxy benzyl alcohol dehydrogenase
   4-Hydroxy-benzyl alcohol + Nicotinamide adenine dinucleotide ⇌ 4-Hydroxybenzaldehyde + H+ + Nicotinamide adenine dinucleotide - reduced  (cytosol)

penicillin breakdown
1. 6 aminopenicillanic acid transport via outer membrane porin
   6 Aminopenicillanic acid [extracellular space] ⇌ 6 Aminopenicillanic acid [periplasm]
   Genes: k141_126_166 or k141_151_9 or k141_83_97 or k141_94_5
2. Penicillin transport via outer membrane porin
   Penicillin G C16H18N2O4S [extracellular space] ⇌ Penicillin G C16H18N2O4S [periplasm]
   Genes: k141_126_166 or k141_151_9 or k141_83_97 or k141_94_5

PHB byosynthesis
1. Acetoacetyl CoA reductase, EC 1.1.1.36
   Acetoacetyl-CoA + H+ + Nicotinamide adenine dinucleotide phosphate - reduced ⇌ (R)-3-Hydroxybutyryl-CoA + Nicotinamide adenine dinucleotide phosphate  (cytosol)
   Genes: k141_0_111

Aminosugars metabolism
1. Phosphoacetylglucosamine mutase, EC 5.4.2.3
   N-Acetyl-D-glucosamine 6-phosphate ⇌ N-Acetyl-D-glucosamine 1-phosphate  (cytosol)
   Genes: k141_154_202

Amino acid metabolism: Valine, Leucine and Isoleucine biosynthesis
1. Acetolactate synthase (step 2)
   2-(alpha-Hydroxyethyl)thiamine diphosphate + Pyruvate → (S)-2-Acetolactate + Thiamine diphosphate  (cytosol)
   Genes: k141_73_27 or k141_73_60 or k141_73_61

Alternate Carbon, Butanediol Metabolism
1. Acetoin dehydrogenase
   R Acetoin + Coenzyme A + Nicotinamide adenine dinucleotide → Acetaldehyde + Acetyl-CoA + H+ + Nicotinamide adenine dinucleotide - reduced  (cytosol)
   Genes: k141_166_109 or k141_73_25

Vitamins & Cofactor Biosynthesis
1. MNXR85327, EC 3.5.1.90
   Adenosyl cobinamide + H2O ⇌ Adenosyl-cobyric acid + 1-Aminopropan-2-ol  (cytosol)

Coenzymes and prosthetic groups
1. 4 amino 5 hydroxymethyl 2 methylpyrimidine synthetase
   5-amino-1-(5-phospho-D-ribosyl)imidazole + H2O → 4-Amino-5-hydroxymethyl-2-methylpyrimidine + Glycolaldehyde + 0.5 O2 + Phosphate  (cytosol)
   Genes: k141_29_13
2. Biotin synthase, EC 2.8.1.6
   Dethiobiotin + 2 Sulfur → Biotin + Hydrogen sulfide  (cytosol)
   Genes: k141_94_207

IMP Biosynthesis
1. Phosphoribosylaminoimidazole carboxylase, EC 4.1.1.21
   5-amino-1-(5-phospho-D-ribosyl)imidazole + CO2 ⇌ 5-amino-1-(5-phospho-D-ribosyl)imidazole-4-carboxylate + H+  (cytosol)
   Genes: k141_95_47 or (k141_95_47 and k141_95_48)

Stickland Reaction
1. Branched-chain-amino-acid transaminase
   (S)-3-Methyl-2-oxopentanoate + L-Glutamate ⇌ 2-Oxoglutarate + L-Isoleucine  (cytosol)
   Genes: k141_120_6
2. D-alanine transaminase, EC 2.6.1.21
   2-Oxoglutarate + D-Alanine ⇌ D-Glutamate + Pyruvate  (cytosol)
   Genes: k141_120_6 or k141_97_96

Ubiquinone Biosynthesis
1. S-adenosylmethione:2-demthylmenaquinone methyltransferase (menaquinone 8)
   2-Demethylmenaquinone 8 + S-Adenosyl-L-methionine + H+ → S-Adenosyl-L-homocysteine + Menaquinol 8  (cytosol)
   Genes: k141_120_69

beta-Alanine metabolism
1. Nalpha-(beta-alanyl)-L-histidine hydrolase IR
   L-Carnosine + H2O → Beta-Alanine + L-Histidine  (cytosol)
   Genes: k141_83_101
2. B alanine pyruvate aminotransferase, EC 2.6.1.18
   Beta-Alanine + Pyruvate ⇌ L-Alanine + Malonate semialdehyde  (cytosol)
   Genes: k141_94_208

Cofactor and Prosthetic Group Biosynthesis, Pantothenate and CoA Biosynthesis
1. ATP:pantetheine-4'-phosphate adenylyltransferase, EC 2.7.7.3
   ATP + H+ + Pantetheine 4'-phosphate → Dephospho-CoA + Diphosphate  (cytosol)
   Genes: k141_132_40

Urea cycle/amino group metabolism
1. Arginase, EC 3.5.3.1
   L-Arginine + H2O → Ornithine + Urea  (cytosol)
   Genes: k141_157_33

ARG transport
1. Arginine/ornithine antiporter
   L-Arginine [extracellular space] + Ornithine [cytosol] ⇌ L-Arginine [cytosol] + Ornithine [extracellular space]
   Genes: k141_106_111

Alternate Carbon and Nitrogen source, Ectoine Metabolism
1. DABA aminotransferase
   L-2,4-Diaminobutanoate + 2-Oxoglutarate + H+ ⇌ L-Aspartate 4-semialdehyde + L-Glutamate  (cytosol)
   Genes: k141_136_35
2. L aspartate semialdehyde dehydrogenase  NADP
   L-Aspartate 4-semialdehyde + H2O + Nicotinamide adenine dinucleotide phosphate → L-Aspartate + 2 H+ + Nicotinamide adenine dinucleotide phosphate - reduced  (cytosol)
   Genes: k141_45_7

ROS Detoxification
1. Catalase, EC 1.11.1.21, 1.11.1.6
   2 Hydrogen peroxide → 2 H2O + O2  (cytosol)
   Genes: k141_108_12 or k141_179_167
2. Superoxide dismutase, EC 1.15.1.1
   2 H+ + 2 Superoxide anion → Hydrogen peroxide + O2  (cytosol)
   Genes: k141_101_60 or k141_106_59

Glycerolipid Synthesis
1. CDAPPA HP, EC 3.6.1.26
   CDP-Diacylglycerol Hp specific + H2O → CMP + 2 H+ + Phosphatidic acid Hp specific  (cytosol)
   Genes: k141_101_70
2. DASYN HP, EC 2.7.7.41
   CTP + H+ + Phosphatidic acid Hp specific ⇌ CDP-Diacylglycerol Hp specific + Diphosphate  (cytosol)
   Genes: k141_133_35

Carbon metabolism
1. MNXR26399
   Carbon monoxide + 2 Oxidized ferredoxin + H2O ⇌ CO2 + 2 Reduced ferredoxin + 2 H+  (cytosol)
   Genes: k141_51_30 and k141_51_32

Sulfite metabolism
1. Cyanide sulfurtransferase, EC 2.8.1.1
   Hydrogen cyanide + Thiosulfate → H+ + Sulfite + Thiocyanate  (cytosol)
   Genes: k141_125_82 or k141_179_142 or k141_45_14 or k141_97_244
2. 3-Mercaptopyruvate:Cyanide Sulfurtransferase
   Mercaptopyruvate + Sulfite → Pyruvate + Thiosulfate  (cytosol)
   Genes: k141_179_142

Aromatic Compounds Degradation, Phenylacetyl CoA Catabolom
1. Cytochrome c reductase  pqq dependent
   2 Ferricytochrome c C42H52FeN8O6S2 [cytosol] + Reduced pyrroloquinoline-quinone [periplasm] → 2 Ferrocytochrome c C42H53FeN8O6S2 [cytosol] + Pyrroloquinoline-quinone [periplasm]
2. PhenylethylalcoholPQQ oxidoreductase
   Phenylethyl alcohol + Pyrroloquinoline-quinone + H+ → Phenylacetaldehyde + Reduced pyrroloquinoline-quinone  (periplasm)
   Genes: k141_73_17

UTP/CTP de novo Synthesis
1. DHORD3, EC 1.3.3.1
   (S)-Dihydroorotate + Menaquinone 6 → Menaquinol 6 + Orotate  (cytosol)
   Genes: k141_38_90

Phenylacetyl-CoA pathway
1. 1,2-Dihydroxy-1,2-dihydrophenylacetyl-CoA Hydratase/Isomerase/Ketothiolase complex
   1,2-Dihydroxy-1,2-dihydrophenylacetyl-CoA + Coenzyme A + 2 H2O → (3S)-3-Hydroxyadipyl-CoA + Acetyl-CoA + Hydrogen + H+  (cytosol)
   Genes: k141_6_1 and k141_6_11 and k141_6_8
2. 3-hydroxyadipyl-CoA dehydrogenase
   (3S)-3-Hydroxyadipyl-CoA → Hydrogen + 3-Oxoadipyl-CoA  (cytosol)
   Genes: k141_6_7 and k141_6_9

Alternate Carbon, Ascorbate and Aldarate Metabolism
1. 2 5 diketo D gluconate reductase
   2,5-diketo-D-gluconate + H+ + Nicotinamide adenine dinucleotide phosphate - reduced → 2-Dehydro-D-gluconate + Nicotinamide adenine dinucleotide phosphate  (cytosol)
   Genes: k141_81_2

Methionine Salvage
1. Enolase-phosphatase E1, EC 3.1.3.77
   2,3-diketo-5-methylthio-1-phosphopentane + H2O → 1,2-Dihydroxy-5-(methylthio)pent-1-en-3-one + Phosphate  (cytosol)

Methane metabolism
1. Formate dehydrogenase, EC 1.2.1.2
   Formate + Nicotinamide adenine dinucleotide → CO2 + Nicotinamide adenine dinucleotide - reduced  (cytosol)
   Genes: k141_0_183 or k141_106_128 or k141_106_194 or k141_159_59 or k141_83_59 or k141_97_206 or (k141_101_50 and k141_106_194) or (k141_101_45 and k141_101_46 and k141_101_47 and k141_101_48)

Photosynthesis
1. Ferredoxin---NADP+ reductase, EC 1.18.1.2
   2 Reduced ferredoxin + H+ + Nicotinamide adenine dinucleotide phosphate ⇌ 2 Oxidized ferredoxin + Nicotinamide adenine dinucleotide phosphate - reduced  (cytosol)
   Genes: k141_166_107 or (k141_166_107 and k141_38_88)

Cholesterol metabolism
1. Farnesyltranstransferase, EC 2.5.1.29
   Farnesyl diphosphate + Isopentenyl diphosphate → Geranylgeranyl diphosphate + Diphosphate  (cytosol)
   Genes: k141_118_34 or k141_133_33 or k141_154_213

Putative Transporters
1. D-glucarate transport via proton symport, reversible
   D-Glucarate [extracellular space] + H+ [extracellular space] → D-Glucarate [cytosol] + H+ [cytosol]
   Genes: k141_45_131
2. 4-aminobutyrate/glutamate antiport
   4-Aminobutanoate [cytosol] + L-Glutamate [extracellular space] ⇌ 4-Aminobutanoate [extracellular space] + L-Glutamate [cytosol]
   Genes: k141_14_17

Glucan Metabolism
1. Glucan hydrolysis by beta-1,4- and beta-1,3 glucosidase
   Beta-1,3/1,4-glucan (Barley, n=4, Glc beta1->3,4 Glc) + 3 H2O → 4 D-Glucose  (cytosol)
   Genes: k141_126_79
2. Glucan hydrolysis by beta-1,4- and beta-1,3 glucosidase
   Beta-1,3/1,4-glucan (Barley, n=6, Glc beta1->3,4 Glc) + 5 H2O → 6 D-Glucose  (cytosol)
   Genes: k141_126_79

Calvin cycle/Pentose phosphate pathway
1. Glyoxalase I; Ni-dependent, EC 4.4.1.5
   (R)-S-Lactoylglutathione ⇌ Reduced glutathione + Methylglyoxal  (cytosol)
   Genes: k141_106_64

Hydrogen production
1. Bidirectional [NiFe] Hydrogenase, EC 1.12.1.3, 1.12.1.5
   H+ + Nicotinamide adenine dinucleotide phosphate - reduced ⇌ Hydrogen + Nicotinamide adenine dinucleotide phosphate  (cytosol)
   Genes: k141_38_63 and k141_97_31

Teichoic acid biosynthesis
1. Trans-hexaprenyltranstransferase, EC 2.5.1.-
   All trans Hexaprenyl diphosphate + Isopentenyl diphosphate → All-trans-Heptaprenyl diphosphate + Diphosphate  (cytosol)
   Genes: k141_154_213

Citrate cycle (TCA cycle)
1. Isocitrate dehydrogenase (NAD), EC 1.1.1.286, 1.1.1.41
   Isocitrate + Nicotinamide adenine dinucleotide ⇌ 2-Oxoglutarate + CO2 + Nicotinamide adenine dinucleotide - reduced  (cytosol)
   Genes: k141_13_13

Fatty acid elongation
1. B-ketoacyl synthetase (palmitate, n-C16:0), EC 2.3.1.41, 2.3.1.85
   Acetyl-CoA + 20 H+ + 7 Malonyl CoA + 14 Nicotinamide adenine dinucleotide phosphate - reduced → 7 CO2 + 8 Coenzyme A + 6 H2O + Hexadecanoate (n-C16:0) + 14 Nicotinamide adenine dinucleotide phosphate  (cytosol)
   Genes: (k141_13_58 and k141_13_62) or (k141_136_53 and k141_13_58 and k141_13_60 and k141_13_61) or (k141_106_97 and k141_133_40 and k141_13_58 and k141_13_60 and k141_13_61 and k141_13_62)

Laminarine Metabolism
1. Laminaribiase
   H2O + Laminaribiose → 2 D-Glucose  (cytosol)
   Genes: k141_126_79

Membrane Metabolism
1. MCBTS3
   ATP + (R)-3-Hydroxybutanoate + 2 L-Lysine + 2 Nicotinamide adenine dinucleotide phosphate + 3.5 O2 + Octanoyl-CoA (n-C8:0CoA) + Salicylate + L-Serine → ADP + Carboxymycobactin T (R=8 carbon, final carbon is carboxyl group) + CO2 + Coenzyme A + 5 H2O + 2 H+ + 2 Nicotinamide adenine dinucleotide phosphate - reduced + Phosphate  (cytosol)
   Genes: k141_166_30 and k141_166_38

Cofactor and Prosthetic Group Biosynthesis, Terpenoid backbone biosynthesis
1. 2-C-methyl-D-erythritol 4-phosphate cytidylyltransferase
   2-C-methyl-D-erythritol 4-phosphate + CTP + H+ → 4-(cytidine 5'-diphospho)-2-C-methyl-D-erythritol + Diphosphate  (cytosol)
   Genes: k141_45_90

Inositol Metabolism
1. Methylmalonate-semialdehyde dehydrogenase (malonic semialdehyde), EC 1.2.1.18, 1.2.1.27
   Coenzyme A + Malonate semialdehyde + Nicotinamide adenine dinucleotide → Acetyl-CoA + CO2 + Nicotinamide adenine dinucleotide - reduced  (cytosol)
   Genes: k141_97_172

Mannitol Metabolism
1. Mannitol dehydrogenase (fructose), EC 1.1.1.11, 1.1.1.67
   D-Mannitol + Nicotinamide adenine dinucleotide → D-Fructose + H+ + Nicotinamide adenine dinucleotide - reduced  (cytosol)
   Genes: k141_0_189
2. Mannitol dehydrogenase, EC 1.1.1.255
   D-Mannitol + Nicotinamide adenine dinucleotide ⇌ H+ + D-Mannose + Nicotinamide adenine dinucleotide - reduced  (cytosol)
   Genes: k141_0_189

Cofactor biosynthesis: Folate biosynthesis
1. 5, 10 methylenetetrahydrofolate reductase NADPH, EC 1.5.1.20
   2 H+ + 5,10-Methylenetetrahydrofolate + Nicotinamide adenine dinucleotide phosphate - reduced → 5-Methyltetrahydrofolate + Nicotinamide adenine dinucleotide phosphate  (cytosol)
   Genes: k141_159_127

Nitrite metabolism
1. NAR_syn_2
   Reduced ferredoxin + 2 H+ + Nitrate → Oxidized ferredoxin + H2O + Nitrite  (cytosol)
   Genes: k141_106_128
2. NTRARz
   Nitrate + Reduced thioredoxin → H2O + Nitrite + Oxidized thioredoxin  (cytosol)
   Genes: k141_166_50

Other
1. Ammomnium proton dissociation
   H+ + Ammonia ⇌ Ammonium  (cytosol)
   Genes: none (spontaneous)

NO3 transport
1. Nitrate transport, extracellular
   Nitrate [extracellular space] ⇌ Nitrate [cytosol]
   Genes: k141_0_178 or k141_25_5

Biomass and maintenance functions
1. Nucleoside-triphosphatase (ATP), EC 3.6.1.15, 3.6.1.3, 3.6.1.5, 3.6.1.8, 3.6.3.1, 3.6.3.10, 3.6.3.11, 3.6.3.12, 3.6.3.14, 3.6.3.15, 3.6.3.16, 3.6.3.17, 3.6.3.18, 3.6.3.19, 3.6.3.2, 3.6.3.20, 3.6.3.21, 3.6.3.22, 3.6.3.23, 3.6.3.24, 3.6.3.25, 3.6.3.26, 3.6.3.27, 3.6.3.28, 3.6.3.29, 3.6.3.3, 3.6.3.30, 3.6.3.31, 3.6.3.32, 3.6.3.33, 3.6.3.34, 3.6.3.35, 3.6.3.36, 3.6.3.37, 3.6.3.38, 3.6.3.39, 3.6.3.4, 3.6.3.40, 3.6.3.41, 3.6.3.42, 3.6.3.43, 3.6.3.44, 3.6.3.46, 3.6.3.47, 3.6.3.48, 3.6.3.49, 3.6.3.5, 3.6.3.50, 3.6.3.51, 3.6.3.52, 3.6.3.53, 3.6.3.54, 3.6.3.6, 3.6.3.7, 3.6.3.8, 3.6.3.9, 3.6.4.1, 3.6.4.10, 3.6.4.11, 3.6.4.12, 3.6.4.13, 3.6.4.2, 3.6.4.3, 3.6.4.4, 3.6.4.5, 3.6.4.6, 3.6.4.7, 3.6.4.8, 3.6.4.9
   ATP + H2O → ADP + H+ + Phosphate  (cytosol)
   Genes: k141_0_28 or k141_73_123
2. ATP maintenance requirement, EC 3.6.1.15, 3.6.1.3, 3.6.1.5
   ATP + H2O → ADP + H+ + Phosphate  (cytosol)

Porphyrin and chlorophyll metabolism
1. PC2DHG
   Dihydrosirohydrochlorin + Nicotinamide adenine dinucleotide phosphate → H+ + Nicotinamide adenine dinucleotide phosphate - reduced + Sirohydrochlorin  (cytosol)
   Genes: k141_125_31

Gluconeogenesis
1. Pyruvate dehydrogenase (lipoamide), EC 1.2.4.1
   H+ + Lipoamide + Pyruvate → S-Acetyldihydrolipoamide + CO2  (cytosol)
   Genes: k141_73_27 or (k141_73_27 and k141_82_32) or (k141_73_27 and k141_82_32 and k141_83_66)
2. Pyruvate dehydrogenase (dihydrolipoamide) reversible, EC 2.3.1.12, 2.3.1.168
   S-Acetyldihydrolipoamide + Coenzyme A ⇌ Acetyl-CoA + Dihydrolipoamide  (cytosol)
   Genes: k141_73_26 or k141_82_32

Pyruvate metabolism/TCA Reactions
1. Phosphoenolpyruvate carboxylase
   Bicarbonate + Phosphoenolpyruvate → Oxaloacetate + Phosphate  (cytosol)
   Genes: k141_108_25

Glyoxylate Biosynthesis
1. PHCHGS
   L 1 Pyrroline 3 hydroxy 5 carboxylate + H2O + H+ ⇌ L 4 Hydroxyglutamate semialdehyde  (cytosol)

Aromatic Compounds Degradation, Homogentisate pathway
1. L Phenylalanine tetrahydrobiopterinoxygen oxidoreductase  Tetrahydromonapterin
   O2 + L-Phenylalanine + Tetrahydromonapterin → Dihydromonapterin + H2O + L-Tyrosine  (cytosol)

Phosphonate and phosphate metabolism
1. PHNO
   H2O + Nicotinamide adenine dinucleotide + Phosphonate ⇌ 3 H+ + Nicotinamide adenine dinucleotide - reduced + Phosphate  (cytosol)
   Genes: k141_159_43 or k141_159_44

CoA Biosynthesis
1. 4'-Phosphopantothenate:L-cysteine ligase, EC 6.3.2.5
   D-4'-Phosphopantothenate + ATP + L-Cysteine → N-((R)-4-Phosphopantothenoyl)-L-cysteine + AMP + H+ + Diphosphate  (cytosol)
   Genes: k141_132_35

Translation
1. Pseudouridylate synthase
   Alpha-D-Ribose 5-phosphate + Uracil → H2O + Pseudouridine 5 phosphate  (cytosol)
   Genes: k141_13_67 or k141_16_3

Vitamin B6 metabolism
1. Pyridoxine oxidase, EC 1.1.3.12, 1.4.3.5
   O2 + Pyridoxine → Hydrogen peroxide + Pyridoxal  (cytosol)
   Genes: k141_83_60
2. Pyridoxine:NADP+ 4-oxidoreductase, EC 1.1.1.65
   H+ + Nicotinamide adenine dinucleotide phosphate - reduced + Pyridoxal → Nicotinamide adenine dinucleotide phosphate + Pyridoxine  (cytosol)
   Genes: k141_118_32 or k141_179_129

Raffinose Metabolism
1. Raffinose hydrolyzing enzyme, EC 3.2.1.26
   H2O + Raffinose → D-Fructose + Melibiose  (cytosol)
   Genes: k141_97_97

superoxide radicals degradation
1. Superoxide dismutase, EC 1.15.1.1
   2 H+ + 2 Superoxide anion → Hydrogen peroxide + O2  (periplasm)
   Genes: k141_106_69

FUM transport
1. Succinate:fumarate antiporter
   Fumarate [extracellular space] + Succinate [cytosol] ⇌ Fumarate [cytosol] + Succinate [extracellular space]
   Genes: k141_0_5

Sulfur Cysteine and methionine metabolism
1. Ferredoxin-sulfite reductase, EC 1.8.7.1
   6 Reduced ferredoxin + 8 H+ + Sulfite → 6 Oxidized ferredoxin + 3 H2O + Hydrogen sulfide  (cytosol)
   Genes: k141_45_107

Aminosugar metabolism
1. UDP-N-acetyl-D-glucosamine 2-epimerase (Hydrolysis), EC 3.2.1.183, 5.1.3.14, 5.1.3.7
   H2O + UDP-N-acetyl-D-glucosamine ⇌ N-Acetyl-D-mannosamine + H+ + UDP  (cytosol)
   Genes: k141_120_21 or k141_177_25
2. UDP-N-acetylglucosamine 4-epimerase, EC 5.1.3.2, 5.1.3.7
   UDP-N-acetyl-D-glucosamine ⇌ UDP-N-acetyl-D-galactosamine  (cytosol)
   Genes: k141_177_25 or k141_94_223

UREA CYCLE
1. Urease, EC 3.5.1.5
   H2O + 2 H+ + Urea → CO2 + 2 Ammonium  (cytosol)
   Genes: k141_45_70